Intracellular demand in Acinetobacter baumannii strain 470.773
Subsystem of iCN718 strain model 470.773, a genome-scale metabolic model of Acinetobacter baumannii strain 470.773. It holds 8 reactions.

Boundary reactions, cytosol, leaves the system: L-Methionine; protein; RNA c; Cav c; Phospholipid c; Lipids c; Lps c; Biomass: total.